One subsystem of blankName (saracardoso/Metabolic_Models), a genome-scale metabolic model of Homo sapiens: 47 reactions and 53 genes.

1. MAR04111, EC 1.1.1.42
   H+ + oxalosuccinate -> AKG + CO2  (cytosol)
   Genes: IDH1 or IDH2
   Evidence: PMID 16489927, 9866202
   KEGG R00268; MetaNetX MNXR105305

2. MAR04112, EC 1.1.1.42
   H+ + oxalosuccinate -> AKG + CO2  (mitochondria)
   Genes: IDH1 or IDH2
   Evidence: PMID 16489927, 9866202
   KEGG R00268; MetaNetX MNXR105305

3. MAR04209, EC 1.2.4.2
   AKG + H+ + thiamin-PP -> 3-carboxy-1-hydroxypropyl-ThPP + CO2  (mitochondria)
   Genes: OGDH or DHTKD1 or OGDHL
   Evidence: PMID 10676873, 3207422
   KEGG R00621; MetaNetX MNXR105310 Closed in the default model.

4. MAR06413, EC 1.2.4.2
   3-carboxy-1-hydroxypropyl-ThPP + lipoamide -> S-succinyldihydrolipoamide + thiamin-PP  (mitochondria)
   Genes: OGDH or DHTKD1 or OGDHL
   Evidence: PMID 10676873
   KEGG R03316; MetaNetX MNXR105357, MNXR108089 Closed in the default model.

5. MAR06414, EC 2.3.1.61
   CoA + S-succinyldihydrolipoamide <-> dihydrolipoamide + succinyl-CoA  (mitochondria)
   Genes: DLST
   Evidence: PMID 8076640, 9620315
   KEGG R02570; MetaNetX MNXR107585, MNXR95656

6. MAR03787, EC 2.8.3.5
   acetoacetate + succinyl-CoA -> acetoacetyl-CoA + succinate  (mitochondria)
   Genes: OXCT1 or OXCT2
   Evidence: PMID 8751852
   Rhea 25481, 25480; KEGG R00410; MetaNetX MNXR102148 Closed in the default model.

7. MAR04147, EC 6.2.1.4
   CoA + GTP + succinate <-> GDP + Pi + succinyl-CoA  (mitochondria)
   Genes: (SUCLG1 and SUCLG2) or (SUCLA2 and SUCLG1)
   Evidence: PMID 2943604, 3422742, 3956747, 9765291
   Rhea 22123, 22120; KEGG R00432; MetaNetX MNXR104637

8. MAR04152, EC 6.2.1.5
   ADP + Pi + succinyl-CoA <-> ATP + CoA + succinate  (mitochondria)
   Genes: (SUCLG1 and SUCLG2) or (SUCLA2 and SUCLG1)
   Evidence: PMID 2943604, 3956747, 9765291
   Rhea 17664, 17661; KEGG R00405; MetaNetX MNXR104635

9. MAR04652, EC 1.3.5.1
   fumarate + ubiquinol <-> succinate + ubiquinone  (mitochondria)
   Genes: SDHA and SDHB and SDHC and SDHD
   Evidence: PMID 2843227
   KEGG R02164; MetaNetX MNXR107340

10. MAR08743, EC 1.3.5.1
   FADH2 + fumarate <-> FAD + succinate  (mitochondria)
   Genes: SDHA and SDHB and SDHC and SDHD
   KEGG R00408; MetaNetX MNXR99636

11. MAR05297, EC 1.2.4.2
   AKG + CoA + NAD+ -> CO2 + NADH + succinyl-CoA  (mitochondria)
   Genes: DLD and OGDH and DLST
   Evidence: PMID 18004749, 18206986, 3207422
   KEGG R08549; MetaNetX MNXR95655

12. MAR06411, EC 1.2.4.2
   AKG + H+ + lipoamide -> CO2 + S-succinyldihydrolipoamide  (mitochondria)
   Genes: OGDH or DHTKD1 or OGDHL
   Evidence: PMID 10676873
   KEGG R01700; MetaNetX MNXR107130, MNXR95657

13. MAR04113, EC 1.1.1.42
   H+ + oxalosuccinate -> AKG + CO2  (peroxisome)
   Genes: IDH1 or IDH2
   Evidence: PMID 16489927, 9866202
   KEGG R00268; MetaNetX MNXR105305

14. MAR04149, EC 2.3.3.8
   ATP + citrate + CoA -> acetyl-CoA + ADP + OAA + Pi  (cytosol)
   Genes: ACLY
   Evidence: PMID 1371749, 7417478
   Rhea 21162, 21160; KEGG R00352; MetaNetX MNXR95268

15. MAR04139, EC 1.1.1.37
   H+ + NADH + OAA -> malate + NAD+  (cytosol)
   Genes: MDH1 or MDH1B
   Evidence: PMID 6625603, 7305925
   KEGG R00342; MetaNetX MNXR101439 Closed in the default model.

16. MAR04408, EC 4.2.1.2
   fumarate + H2O -> malate  (cytosol)
   Genes: FH
   Evidence: PMID 7287666
   KEGG R01082; MetaNetX MNXR99705 Closed in the default model.

17. MAR04410, EC 4.2.1.2
   fumarate + H2O -> malate  (mitochondria)
   Genes: FH
   Evidence: PMID 7287666
   KEGG R01082; MetaNetX MNXR99705 Closed in the default model.

18. MAR04141, EC 1.1.1.37
   H+ + NADH + OAA <-> malate + NAD+  (mitochondria)
   Genes: MDH2
   Evidence: PMID 6625603, 7305925
   Rhea 21435, 21432; KEGG R00342; MetaNetX MNXR101439

19. MAR04454, EC 4.2.1.3
   citrate <-> isocitrate  (cytosol)
   Genes: ACO1 or IREB2
   Evidence: PMID 15263083, 16511074
   KEGG R01324; MetaNetX MNXR95384

20. MAR00710, EC 1.1.1.42
   isocitrate + NADP+ -> AKG + CO2 + NADPH  (cytosol)
   Genes: IDH1 or IDH2
   Evidence: PMID 10521434, 15173171
   KEGG R00267; MetaNetX MNXR100781

21. MAR04585, EC 1.1.1.42
   H+ + NADPH + oxalosuccinate <-> isocitrate + NADP+  (cytosol)
   Genes: IDH1 or IDH2
   Evidence: PMID 10521434, 16489927, 9866202
   KEGG R01899; MetaNetX MNXR105340

22. MAR04458, EC 4.2.1.3
   cis-aconitate + H2O <-> citrate  (mitochondria)
   Genes: ACO2 or ACO1
   Evidence: PMID 15263083, 16511074
   Rhea 10231, 10228; KEGG R01325; MetaNetX MNXR105321, MNXR95386

23. MAR04145, EC 2.3.3.1, 2.3.3.3
   citrate + CoA + H+ <-> acetyl-CoA + H2O + OAA  (mitochondria)
   Genes: CS
   Evidence: PMID 12549038
   Rhea 16848, 16845; KEGG R00351; MetaNetX MNXR96920

24. MAR04456, EC 4.2.1.3
   citrate <-> isocitrate  (mitochondria)
   Genes: ACO2 or ACO1
   Evidence: PMID 15263083, 16511074
   KEGG R01324; MetaNetX MNXR95384

25. MAR03957, EC 1.1.1.41
   isocitrate + NAD+ -> AKG + CO2 + NADH  (mitochondria)
   Genes: IDH3G or IDH3B or IDH3A
   KEGG R00709; MetaNetX MNXR100782

26. MAR03958, EC 1.1.1.42
   isocitrate + NADP+ -> AKG + CO2 + NADPH  (mitochondria)
   Genes: IDH1 or IDH2
   KEGG R00267; MetaNetX MNXR100781

27. MAR04586, EC 1.1.1.42
   H+ + NADPH + oxalosuccinate <-> isocitrate + NADP+  (mitochondria)
   Genes: IDH1 or IDH2
   Evidence: PMID 10521434, 16489927, 9866202
   KEGG R01899; MetaNetX MNXR105340

28. MAR04588, EC 1.1.1.42
   H+ + NADH + oxalosuccinate <-> isocitrate + NAD+  (mitochondria)
   Genes: IDH1 or IDH2
   Evidence: PMID 10521434, 16489927, 18484410, 9866202
   MetaNetX MNXR105341

29. MAR04589, EC 4.2.1.3
   cis-aconitate + H2O <-> isocitrate  (mitochondria)
   Genes: ACO2 or ACO1
   Evidence: PMID 15263083, 16511074
   KEGG R01900; MetaNetX MNXR105342, MNXR95387

30. MAR05294, EC 4.1.-.-
   citrate -> acetate + OAA  (mitochondria)
   Genes: CLYBL
   Evidence: PMID 11741334
   Rhea 10761, 10760; KEGG R00362; MetaNetX MNXR96731 Closed in the default model.

31. MAR04465, EC 1.1.1.79, 1.1.1.81
   H+ + hydroxypyruvate + NADPH -> glycerate + NADP+  (cytosol)
   Genes: GRHPR
   Evidence: PMID 2689175, 4835376, 8120891, 9463747
   KEGG R01392; MetaNetX MNXR100336

32. MAR08781
   ATP + glycerate -> 2-phospho-D-glycerate + ADP + H+  (cytosol)
   KEGG R08572; MetaNetX MNXR100329

33. MAR04587, EC 1.1.1.42
   H+ + NADPH + oxalosuccinate <-> isocitrate + NADP+  (peroxisome)
   Genes: IDH1 or IDH2
   Evidence: PMID 10521434, 16489927, 9866202
   KEGG R01899; MetaNetX MNXR105340

34. MAR07706, EC 1.1.3.15
   glycolate + O2 -> glyoxalate + H2O2  (peroxisome)
   Genes: HAO1 or HAO2
   KEGG R00475; MetaNetX MNXR100338 Closed in the default model.

35. MAR07704, EC 1.1.3.15
   glyoxalate + H2O + O2 -> H+ + H2O2 + oxalate  (peroxisome)
   Genes: HAO1 or HAO2
   KEGG R00466; MetaNetX MNXR100305 Closed in the default model.

36. MAR08772, EC 2.7.1.3
   ATP + D-xylulose -> ADP + D-xylulose-1-phosphate + H+  (cytosol)
   Genes: KHK
   MetaNetX MNXR100937

37. MAR08773, EC 4.1.2.13
   D-xylulose-1-phosphate <-> DHAP + glycolaldehyde  (cytosol)
   Genes: ALDOC or ALDOB or ALDOA or LOC112694756
   KEGG R01785; MetaNetX MNXR99465

38. MAR08775, EC 1.2.1.4, 1.2.1.5
   glycolaldehyde + H2O + NAD+ -> glycolate + 2 H+ + NADH  (cytosol)
   Genes: ALDH3B1 or ALDH3A2 or ALDH3A1 or ALDH3B2 or ALDH9A1 or ALDH7A1 or ALDH1A3
   Rhea 20002, 20001; KEGG R01333; MetaNetX MNXR100065

39. MAR08774
   H+ + hydroxypyruvate -> CO2 + glycolaldehyde  (cytosol)
   KEGG R01393; MetaNetX MNXR100700 Closed in the default model.

40. MAR08777
   H+ + hydroxypyruvate -> CO2 + glycolaldehyde  (mitochondria)
   KEGG R01393; MetaNetX MNXR100700 Closed in the default model.

41. MAR08778, EC 1.2.1.3
   glycolaldehyde + H2O + NAD+ -> glycolate + 2 H+ + NADH  (mitochondria)
   Genes: ALDH3A2 or ALDH2 or ALDH1B1 or ALDH9A1 or ALDH7A1
   Rhea 20002, 20001; KEGG R01333; MetaNetX MNXR100064 Closed in the default model.

42. MAR08779
   glyoxalate + H+ + NADPH -> glycolate + NADP+  (mitochondria)
   Genes: GRHPR
   KEGG R00465; MetaNetX MNXR100332

43. MAR08780, EC 1.1.1.27
   glyoxalate + H2O + NAD+ -> 2 H+ + NADH + oxalate  (cytosol)
   Genes: LDHB or UEVLD or LDHC or LDHAL6A or LDHD or LDHAL6B
   MetaNetX MNXR100304

44. MAR08782, EC 1.1.1.79, 1.1.1.81
   H+ + hydroxypyruvate + NADH -> glycerate + NAD+  (cytosol)
   Genes: GRHPR
   KEGG R01388; MetaNetX MNXR100325, MNXR100701

45. Hydroxypyruvate Reductase (NADH), EC 1.1.1.27
   3 H+ + 2 hydroxypyruvate + NADH -> NAD+ + 2 (S)-Glycerate  (cytosol)
   Genes: (LDHB and LDHA) or LDHB or LDHA or LDHC or LDHAL6A or LDHD or LDHAL6B
   Evidence: PMID 14635115, 5635456
   MetaNetX MNXR100701

46. Malate Dehydrogenase, Peroxisomal
   NAD+ + malate <-> H+ + NADH + OAA  (peroxisome)
   Evidence: PMID 17173541
   MetaNetX MNXR101439

47. Citrate Lyase, EC 4.1.3.6
   citrate -> acetate + OAA  (cytosol)
   Genes: CLYBL
   Evidence: PMID 11741334
   Rhea 10761, 10760; MetaNetX MNXR96731 Closed in the default model.

Subsystem: Tricarboxylic acid cycle and glyoxylate/dicarboxylate metabolism